MIT1002_union_SEED_model (C-CoMP-STC/GEM-mit1002): Sphingolipid metabolism
Organism: Alteromonas macleodii
4 reactions and 4 genes.
The model file names no subsystems; reactions are grouped by the subsystem or pathway that their identifiers have in BiGG, VMH, KEGG or MetaCyc, so a group may be only a fragment of its pathway.

- H2O + LacCer ⇌ Galactose + Glucocerebroside in the cytosol_0. beta-D-Galactosyl-1,4-beta-D-glucosylceramide galactohydrolase (EC 3.2.1.23), encoded by MIT1002_00232.
- H2O + Digalactosylceramide ⇌ Galactose + Cerebroside in the cytosol_0. Digalactosylceramide galactohydrolase (EC 3.2.1.22), encoded by MIT1002_00194.
- H2O + LacCer ⇌ beta D-Galactose + Glucocerebroside in the cytosol_0. beta-D-Galactosyl-1,4-beta-D-glucosylceramide galactohydrolase (EC 3.2.1.23), encoded by MIT1002_00232.
- Ceramide + Lecithin ⇌ Sphingomyelin + 1,2-Diacyl-sn-glycerol in the cytosol_0. ceramide:phosphatidylcholine cholinephosphotransferase (EC 2.7.8.27), encoded by MIT1002_00305 or MIT1002_00805.